One subsystem of AGORA2 Selenomonas ruminantium L14, a genome-scale metabolic model of Selenomonas ruminantium L14, version 2.01: 4 reactions and 7 genes.

1. adenosylmethionine-8-amino-7-oxononanoate transaminase, EC 2.6.1.62
   8-Amino-7-oxononanoate + S-Adenosyl-L-methionine <=> S-Adenosyl-4-methylthio-2-oxobutanoate + 7,8-Diaminononanoate  (cytosol)
   Genes: Selenomonas_ruminantium_L14__.RAST.CDS.720 or Selenomonas_ruminantium_L14__.RAST.CDS.108

2. dethiobiotin synthase, EC 6.3.3.3
   ATP + CO2 + 7,8-Diaminononanoate => ADP + Dethiobiotin + 3 H+ + phosphate  (cytosol)
   Genes: Selenomonas_ruminantium_L14__.RAST.CDS.106 or Selenomonas_ruminantium_L14__.RAST.CDS.722

3. Biotin synthase, EC 2.8.1.6
   S-Adenosyl-L-methionine + Dethiobiotin + Sulfur => Biotin + 5-Deoxyadenosine + H+ + L-methionine  (cytosol)
   Genes: Selenomonas_ruminantium_L14__.RAST.CDS.2167

4. biotin-carboxyl-carrier-protein:carbon-dioxide ligase (ADP-forming)
   Holocarboxylase (biotin covalent bound to Lys residue of apoC) + ATP + Bicarbonate => ADP + Carboxybiotin-carboxyl-carrier protein + H+ + phosphate  (cytosol)
   Genes: Selenomonas_ruminantium_L14__.RAST.CDS.1176 and Selenomonas_ruminantium_L14__.RAST.CDS.1974 and unknown genes

Genes: Selenomonas_ruminantium_L14__.RAST.CDS.720, Selenomonas_ruminantium_L14__.RAST.CDS.108, Selenomonas_ruminantium_L14__.RAST.CDS.1176, Selenomonas_ruminantium_L14__.RAST.CDS.1974, Selenomonas_ruminantium_L14__.RAST.CDS.2167, Selenomonas_ruminantium_L14__.RAST.CDS.106, Selenomonas_ruminantium_L14__.RAST.CDS.722

Subsystem: Biotin metabolism